One subsystem of JB_bin_2_pep (JianfengLiu1/Biohydrogen_GEMs_iMeta), a genome-scale metabolic model of an organism or community that the file does not name: 25 reactions and 5 genes.
The model file names no subsystems; reactions are grouped by the subsystem or pathway that their identifiers have in BiGG, VMH, KEGG or MetaCyc, so a group may be only a fragment of its pathway.

reaction | equation | compartment | EC | gene rule | PMID
Acyl-(acyl carrier protein):phosphate acyltransferase (C12:0) | Dodecanoyl-ACP (n-C12:0ACP) + H+ + Phosphate => Acyl carrier protein + Dodecanoly-phosphate (n-C12:0) | cytosol | - | JB_bin_2_GM001381 | -
Acyl-phosphate:glycerol-3-phosphate acyltransferase (C12:0) | Dodecanoly-phosphate (n-C12:0) + Glycerol 3-phosphate => 1-dodecanoyl-sn-glycerol 3-phosphate + H+ + Phosphate | cytosol | - | JB_bin_2_GM000008 | -
1-tetradecanoyl-sn-glycerol 3-phosphate O-acyltransferase (n-C12:0) | 1-dodecanoyl-sn-glycerol 3-phosphate + Dodecanoyl-ACP (n-C12:0ACP) => Acyl carrier protein + 1,2-didodecanoyl-sn-glycerol 3-phosphate | cytosol | 2.3.1.51 | - | -
CDP-diacylglycerol synthetase (n-C12:0) | CTP + H+ + 1,2-didodecanoyl-sn-glycerol 3-phosphate => CDP-1,2-didodecanoylglycerol + Diphosphate | cytosol | 2.7.7.41 | JB_bin_2_GM000827 | -
Phosphatidylglycerol synthase (n-C12:0) | CDP-1,2-didodecanoylglycerol + Glycerol 3-phosphate => CMP + H+ + Phosphatidylglycerophosphate (didodecanoyl, n-C12:0) | cytosol | 2.7.8.5 | JB_bin_2_GM000674 | -
Phosphatidylglycerol phosphate phosphatase (n-C14:0) | H2O + Phosphatidylglycerophosphate (didodecanoyl, n-C12:0) => Phosphatidylglycerol (didodecanoyl, n-C12:0) + Phosphate | cytosol | 3.1.3.27 | - | -
Acyl-(acyl carrier protein):phosphate acyltransferase (C16:1) | H+ + Cis-hexadec-9-enoyl-[acyl-carrier protein] (n-C16:1) + Phosphate => Acyl carrier protein + Hexadecanoyl-phosphate (n-C16:1) | cytosol | - | JB_bin_2_GM001381 | -
Acyl-phosphate:glycerol-3-phosphate acyltransferase (C16:1) | Glycerol 3-phosphate + Hexadecanoyl-phosphate (n-C16:1) => 1-hexadec-9-enoyl-sn-glycerol 3-phosphate + H+ + Phosphate | cytosol | - | JB_bin_2_GM000008 | -
1-hexadec-7-enoyl-sn-glycerol 3-phosphate O-acyltransferase (n-C16:1) | 1-hexadec-9-enoyl-sn-glycerol 3-phosphate + Cis-hexadec-9-enoyl-[acyl-carrier protein] (n-C16:1) => Acyl carrier protein + 1,2-dihexadec-9-enoyl-sn-glycerol 3-phosphate | cytosol | 2.3.1.51 | - | -
CDP-diacylglycerol synthetase (n-C16:1) | CTP + H+ + 1,2-dihexadec-9-enoyl-sn-glycerol 3-phosphate => CDP-1,2-dihexadec-9-enoylglycerol + Diphosphate | cytosol | 2.7.7.41 | JB_bin_2_GM000827 | -
Phosphatidylglycerol synthase (n-C16:1) | CDP-1,2-dihexadec-9-enoylglycerol + Glycerol 3-phosphate => CMP + H+ + Phosphatidylglycerophosphate (dihexadec-9-enoyl, n-C16:1) | cytosol | 2.7.8.5 | JB_bin_2_GM000674 | -
Phosphatidylglycerol phosphate phosphatase (n-C16:1) | H2O + Phosphatidylglycerophosphate (dihexadec-9-enoyl, n-C16:1) => Phosphatidylglycerol (dihexadec-9-enoyl, n-C16:1) + Phosphate | cytosol | 3.1.3.27 | - | -
Glycerol 3 phosphate dehydrogenase  NAD | Dihydroxyacetone phosphate + H+ + NADH <=> Glycerol 3-phosphate + NAD+ | cytosol | 1.1.1.8, 1.1.1.94 | JB_bin_2_GM001429 | -
Glycerol-3-phosphate acyltransferase (C12:0) | Dodecanoyl-ACP (n-C12:0ACP) + Glycerol 3-phosphate => 1-dodecanoyl-sn-glycerol 3-phosphate + Acyl carrier protein | cytosol | 2.3.1.15 | JB_bin_2_GM001381 | -
Glycerol-3-phosphate acyltransferase (C16:1) | Glycerol 3-phosphate + Cis-hexadec-9-enoyl-[acyl-carrier protein] (n-C16:1) => 1-hexadec-9-enoyl-sn-glycerol 3-phosphate + Acyl carrier protein | cytosol | 2.3.1.15 | JB_bin_2_GM001381 | -
Lysophospholipase L2 (2-acylglycerophosphotidate, n-C12:0) | 2-dodecanoyl-sn-glycerol 3-phosphate + H2O => Dodecanoate (n-C12:0) + Glycerol 3-phosphate + 2 H+ | cytosol | 3.1.1.5 | - | -
Lysophospholipase L2 (2-acylglycerophosphotidate, n-C16:1) | 2-hexadec-9-enoyl-sn-glycerol 3-phosphate + H2O => Glycerol 3-phosphate + 2 H+ + Hexadecenoate (n-C16:1) | cytosol | - | - | -
Phosphatidylglycerol phosphate phosphatase (periplasm, n-C14:0) | H2O + Phosphatidylglycerophosphate (didodecanoyl, n-C12:0) => Phosphatidylglycerol (didodecanoyl, n-C12:0) + Phosphate | periplasm | 3.1.3.27 | - | -
Cardiolipin synthase (periplasmic, n-C12:0) | 2 Phosphatidylglycerol (didodecanoyl, n-C12:0) <=> Cardiolipin (tetradodecanoyl, n-C12:0) + Glycerol | periplasm | - | - | -
Cardiolipin hydrolase (periplasm, n-C12:0) | Cardiolipin (tetradodecanoyl, n-C12:0) + H2O => H+ + 1,2-didodecanoyl-sn-glycerol 3-phosphate + Phosphatidylglycerol (didodecanoyl, n-C12:0) | periplasm | - | - | -
Phospholipase A1 (phosphatidate, n-C12:0) (periplasm) | H2O + 1,2-didodecanoyl-sn-glycerol 3-phosphate => 2-dodecanoyl-sn-glycerol 3-phosphate + Dodecanoate (n-C12:0) | periplasm | 3.1.1.32 | - | -
Cardiolipin synthase (periplasmic, n-C16:1) | 2 Phosphatidylglycerol (dihexadec-9-enoyl, n-C16:1) <=> Cardiolipin (tetrahexadec-9-enoyl, n-C16:1) + Glycerol | periplasm | - | - | -
Cardiolipin hydrolase (periplasm, n-C16:1) | Cardiolipin (tetrahexadec-9-enoyl, n-C16:1) + H2O => H+ + 1,2-dihexadec-9-enoyl-sn-glycerol 3-phosphate + Phosphatidylglycerol (dihexadec-9-enoyl, n-C16:1) | periplasm | - | - | -
Phospholipase A1 (phosphatidate, n-C16:1) (periplasm) | H2O + 1,2-dihexadec-9-enoyl-sn-glycerol 3-phosphate => 2-hexadec-9-enoyl-sn-glycerol 3-phosphate + Hexadecenoate (n-C16:1) | periplasm | - | - | -
Phosphatidylglycerol phosphate phosphatase (periplasm, n-C16:1) | H2O + Phosphatidylglycerophosphate (dihexadec-9-enoyl, n-C16:1) => Phosphatidylglycerol (dihexadec-9-enoyl, n-C16:1) + Phosphate | periplasm | 3.1.3.27 | - | -

Genes: JB_bin_2_GM001381, JB_bin_2_GM000008, JB_bin_2_GM000827, JB_bin_2_GM001429, JB_bin_2_GM000674

Subsystem: Glycerophospholipid metabolism